One subsystem of 1282.4634 (emmamglass/Bacterial_Pathogens_GENRE_Database), a genome-scale metabolic model of Staphylococcus epidermidis: 15 reactions and 11 genes.
The model file names no subsystems; reactions are grouped by the subsystem or pathway that their identifiers have in BiGG, VMH, KEGG or MetaCyc, so a group may be only a fragment of its pathway.
Gene identifiers with a prefix, such as rum:CK1_06990, appear to be sequence matches in KEGG and can belong to other species.

- ATP + 5-Formyltetrahydrofolate → ADP + Phosphate + 5-10-Methenyltetrahydrofolate in the cytosol. 5-Formyltetrahydrofolate Cyclo-Ligase (EC 6.3.3.2), encoded by rum:CK1_06990 or ser:SERP1115.
- N-Formyl-GAR + 2 H+ + Tetrahydrofolate ⇌ 5-10-Methenyltetrahydrofolate + H2O + GAR in the cytosol. N2-Formyl-N1-(5-phospho-D-ribosyl)glycinamide formyltransferase (EC 2.1.2.2), encoded by ser:SERP0657.
- H+ + 10-Formyltetrahydrofolate ⇌ H2O + 5-10-Methenyltetrahydrofolate in the cytosol. Methenyltetrahydrofolate Cyclohydrolase (EC 3.5.4.9), encoded by sep:SE0761.
- NADPH + 5-10-Methenyltetrahydrofolate ⇌ NADP + 5-10-Methylenetetrahydrofolate in the cytosol. Methylenetetrahydrofolate Dehydrogenase (Nadp+) (EC 1.5.1.5), encoded by sep:SE0761.
- NADH + H+ + 5-10-Methylenetetrahydrofolate ⇌ NAD + 5-Methyltetrahydrofolate in the cytosol. 5-Methyltetrahydrofolate:Nad+ Oxidoreductase (EC 1.5.1.20), encoded by bbar:RHAL1_02630.
- NADPH + H+ + 5-10-Methylenetetrahydrofolate ⇌ NADP + 5-Methyltetrahydrofolate in the cytosol. 5,10-methylenetetrahydrofolate reductase (FADH)-(NADP) (EC 1.5.1.20), encoded by bbar:RHAL1_02630.
- H+ + 5-Formyltetrahydrofolate → H2O + 5-10-Methenyltetrahydrofolate in the cytosol. RXN-6321 (EC 2.1.2.10), encoded by ser:SERP1102.
- 10-Formyltetrahydrofolate + L-Methionyl-tRNA ⇌ N-Formylmethionyl-tRNA + H+ + Tetrahydrofolate in the cytosol. 10-Formyltetrahydrofolate:L-methionyl-tRNA N-formyltransferase (EC 2.1.2.9), encoded by sep:SE0891 or ean:Eab7_1776 or tmr:Tmar_0918.
- ATP + Formate + Tetrahydrofolate ⇌ ADP + Phosphate + 10-Formyltetrahydrofolate in the cytosol. Formate--Tetrahydrofolate Ligase (EC 6.3.4.3), encoded by ser:SERP1295.
- Folate + 2 NADPH + 2 H+ ⇌ 2 NADP + Tetrahydrofolate in the cytosol. 5,6,7,8-Tetrahydrofolate:Nadp+ Oxidoreductase (EC 1.5.1.3), encoded by ser:SERP1002.
- NADP + Tetrahydrofolate ⇌ NADPH + H+ + Dihydrofolate in the cytosol. 5,6,7,8-tetrahydrofolate:NADP+ oxidoreductase (EC 1.5.1.3), encoded by ser:SERP1002.
- NAD + Dihydrofolate ⇌ NADH + H+ + Folate in the cytosol. Dihydrofolate:NAD+ oxidoreductase (EC 1.5.1.3), encoded by ser:SERP1002.
- 2 NAD + Tetrahydrofolate ⇌ 2 NADH + 2 H+ + Folate in the cytosol. 5,6,7,8-Tetrahydrofolate:NAD+ oxidoreductase (EC 1.5.1.3), encoded by ser:SERP1002.
- NADP + Dihydrofolate ⇌ NADPH + H+ + Folate in the cytosol. Dihydrofolate:NADP+ oxidoreductase (EC 1.5.1.3), encoded by ser:SERP1002.
- NADH + H+ + Dihydrofolate ⇌ NAD + Tetrahydrofolate in the cytosol. 5,6,7,8-Tetrahydrofolate:NAD+ oxidoreductase (EC 1.5.1.3), encoded by ser:SERP1002.

Genes: bbar:RHAL1_02630, ser:SERP0657, rum:CK1_06990, ser:SERP1115, sep:SE0891, ean:Eab7_1776, tmr:Tmar_0918, ser:SERP1295, sep:SE0761, ser:SERP1102, ser:SERP1002

Subsystem: One carbon pool by folate